One subsystem of Path2Models BMID000000141189, a genome-scale metabolic model of Chlamydia trachomatis serovar B (strain Jali20/OT): 7 reactions and 5 genes.
The model assigns no subsystems; reactions are grouped by the KEGG pathway of their KEGG reaction, so a group may be only a fragment of its pathway. Arrows are two-way because the pipeline did not curate directions.

- H(+) + CoA + ADP ⇌ ATP + 3'-dephospho-CoA(2-) in the intracellular. ATP:dephospho-CoA 3'-phosphotransferase (EC 2.7.1.24), encoded by JALI_4941 or MetaCyc_GJU4_522_MONOMER.
- H(+) + ATP + D-pantetheine 4'-phosphate ⇌ diphosphate(3-) + 3'-dephospho-CoA(2-) in the intracellular. ATP:pantetheine-4'-phosphate adenylyltransferase (EC 2.7.7.3), encoded by MetaCyc_GJU4_522_MONOMER.
- (R)-4'-phosphopantothenate + L-cysteine zwitterion + CTP(3-) ⇌ H(+) + diphosphate(3-) + CMP + N-[(R)-4-phosphonatopantothenoyl]-L-cysteinate in the intracellular. (R)-4'-Phosphopantothenate:L-cysteine ligase (EC 6.3.2.5), no gene assigned.
- H(+) + N-[(R)-4-phosphonatopantothenoyl]-L-cysteinate ⇌ CO(2) + D-pantetheine 4'-phosphate in the intracellular. N-[(R)-4'-Phosphopantothenoyl]-L-cysteine carboxy-lyase (EC 4.1.1.36), no gene assigned.
- H2O + holo-[acyl-carrier protein] ⇌ apo-[acyl-carrier protein] + D-pantetheine 4'-phosphate in the intracellular. [Acyl-carrier-protein] 4'-pantetheine-phosphohydrolase (EC 3.1.4.14), no gene assigned.
- CoA + apo-[acyl-carrier protein] ⇌ adenosine 3',5'-bisphosphate + holo-[acyl-carrier protein] in the intracellular. CoA:apo-[acyl-carrier-protein] pantetheinephosphotransferase (EC 2.7.8.-, 2.7.8.7), encoded by JALI_0991 or MetaCyc_GJU4_104_MONOMER.
- 3-methyl-2-oxobutanoate + L-glutamate ⇌ L-valine zwitterion + 2-oxoglutarate in the intracellular. L-Valine:2-oxoglutarate aminotransferase (EC 2.6.1.42, 2.6.1.6), encoded by JALI_7781.

Genes: JALI_4941, MetaCyc_GJU4_522_MONOMER, JALI_0991, MetaCyc_GJU4_104_MONOMER, JALI_7781

Subsystem: Pantothenate and CoA biosynthesis